Butanoate metabolism in an organism or community that the file does not name
Subsystem of SRR9222456.asm1 (Gibbons-Lab/2021_microbiome_course_data), a genome-scale metabolic model of an organism or community that the file does not name. It holds 11 reactions and 10 genes.
The model file names no subsystems; reactions are grouped by the subsystem or pathway that their identifiers have in BiGG, VMH, KEGG or MetaCyc, so a group may be only a fragment of its pathway.

- Acetaldehyde + Acetyl-CoA + H+ + NADH <-> S-acetoin + CoA + NAD+ in the cytosol. AAAN, no gene assigned.
- Butanol + NADP+ -> Butanal + H+ + NADPH in the cytosol. Alcohol dehydrogenase (butanol) NADP depnedent (EC 1.1.1.-, 1.1.1.1, 1.1.1.188, 1.1.1.2, 1.1.1.21), encoded by k79_77_74.
- Butanal + H+ + NADH <-> 1-Butanol + NAD+ in the cytosol. Butanol synthase (EC 1.1.1.-), encoded by k79_11_6 or k79_143_38 or k79_45_26 or k79_46_78 or k79_77_74 or k79_99_7.
- Butanal + H+ + NADPH -> 1-Butanol + NADP+ in the cytosol. Butanol synthase (NADPH) (EC 1.1.1.-, 1.1.1.1, 1.1.1.188, 1.1.1.2, 1.1.1.21), encoded by k79_138_18 or k79_46_78.
- Butanoyl-CoA + H+ + NADPH -> Butanal + CoA + NADP+ in the cytosol. BNOCA, encoded by k79_46_78.
- Butanoyl-CoA + H+ + NADH -> Butanal + CoA + NAD+ in the cytosol. Butyryl-coA reductase (NADH) (EC 1.2.1.10, 1.2.1.57, 1.2.1.87), encoded by k79_46_78.
- CO2 + H2O <-> H+ + Bicarbonate in the cytosol. HCO3 equilibration reaction (EC 4.2.1.1), encoded by k79_53_33 (can also be spontaneous).
- Butanoyl-CoA + Phosphate <-> Butanoyl phosphate + CoA in the cytosol. Phosphate butyryltransferase (EC 2.3.1.19), encoded by k79_53_59.
- Diacetyl + NADH + H+ -> R Acetoin + NAD+ in the cytosol. ACTD_1, encoded by k79_128_123.
- R Acetoin + NADP+ -> Diacetyl + H+ + NADPH in the cytosol. Acetoin dehydrogenase, no gene assigned.
- Diacetyl + NADH + H+ -> S-acetoin + NAD+ in the cytosol. SAOR, encoded by k79_128_123.

Genes: k79_128_123, k79_77_74, k79_46_78, k79_11_6, k79_143_38, k79_45_26, k79_99_7, k79_138_18, k79_53_33, k79_53_59